NausubeliERTm2 (maureencarey/paradigm): Purine metabolism
Organism: an organism or community that the file does not name
7 reactions and 2 genes.
The model file names no subsystems; reactions are grouped by the subsystem or pathway that their identifiers have in BiGG, VMH, KEGG or MetaCyc, so a group may be only a fragment of its pathway.

1. Nucleoside diphosphate kinase  ATPIDP, EC 2.7.4.6
   ATP + IDP -> ADP + ITP  (cytoplasm)
   Genes: NERG_01480-t26_1-p1

2. DGTP:pyruvate 2-O-phosphotransferase, cytosol, EC 2.7.1.40
   DGDP + H+ + Phosphoenolpyruvate -> DGTP + Pyruvate  (cytoplasm)
   Genes: NERG_00692-t26_1-p1

3. DATP:pyruvate O2-phosphotransferase Purine metabolism EC:2.7.1.40
   DADP + H+ + Phosphoenolpyruvate -> DATP + Pyruvate  (cytoplasm)

4. ATP:dGDP phosphotransferase, mitochondria, EC 2.7.4.6
   ATP + DGDP + H+ -> ADP + DGTP  (cytoplasm)
   Genes: NERG_01480-t26_1-p1

5. ATP:GDP phosphotransferase, mitochondria, EC 2.7.4.6
   ATP + GDP + H+ -> ADP + GTP  (cytoplasm)
   Genes: NERG_01480-t26_1-p1

6. (S)(+)-allantoin amidohydrolase, EC 3.5.2.5
   Allantoin + H2O + H+ -> Allantoate  (cytoplasm)

7. Guanine deaminase, EC 3.5.4.3
   Guanine + H2O + 2 H+ -> Ammonium + Xanthine  (cytoplasm)

Genes: NERG_01480-t26_1-p1, NERG_00692-t26_1-p1